Metabolite Repair in an organism or community that the file does not name
Subsystem of bin_151 (msysbio/microbetag), a genome-scale metabolic model of an organism or community that the file does not name. It holds 6 reactions and 1 gene.
The model file names no subsystems; reactions are grouped by the subsystem or pathway that their identifiers have in BiGG, VMH, KEGG or MetaCyc, so a group may be only a fragment of its pathway.

1. NADH hydratase
   H2O + NADH => (R)-NADHX  (cytosol)
   Genes: none (spontaneous)

2. NADHX epimerase
   Adenosine 5'-(3-{5-[(2S)-5-carbamoyl-2-hydroxy-3,4-dihydropyridin-1-yl]-5-deoxy-?-D-ribofuranosyl} dihydrogen diphosphate) <=> (R)-NADHX  (cytosol)
   Genes: c_000000022726_4253_5785__

3. NADHX dehydratase
   ADP + Adenosine 5'-(3-{5-[(2S)-5-carbamoyl-2-hydroxy-3,4-dihydropyridin-1-yl]-5-deoxy-?-D-ribofuranosyl} dihydrogen diphosphate) => AMP + H+ + NADH + Phosphate  (cytosol)
   Genes: c_000000022726_4253_5785__

4. NADPH hydratase
   H2O + NADPH => (R)-NADPHX  (cytosol)
   Genes: none (spontaneous)

5. NADPHX epimerase
   (R)-NADPHX <=> (S)-NADPHX  (cytosol)
   Genes: c_000000022726_4253_5785__

6. NADPHX dehydratase
   ADP + (S)-NADPHX => AMP + H+ + NADPH + Phosphate  (cytosol)
   Genes: c_000000022726_4253_5785__